One subsystem of Path2Models BMID000000140550, a genome-scale metabolic model of Sphingomonas wittichii (strain RW1 / DSM 6014 / JCM 10273): 9 reactions and 50 genes.
The model assigns no subsystems; reactions are grouped by the KEGG pathway of their KEGG reaction, so a group may be only a fragment of its pathway. Arrows are two-way because the pipeline did not curate directions.

1. R07899, EC 2.3.1.16
   CoA + OPC4-3-ketoacyl-CoA ⇌ acetyl-CoA(4-) + jasmonoyl-CoA  (intracellular)
   Genes: Swit_2000 or Swit_3795 or MetaCyc_GHZK_350_MONOMER or MetaCyc_GHZK_3681_MONOMER or MetaCyc_GHZK_3841_MONOMER or MetaCyc_GHZK_4386_MONOMER

2. R07895, EC 2.3.1.16
   CoA + OPC6-3-ketoacyl-CoA ⇌ acetyl-CoA(4-) + OPC4-CoA  (intracellular)
   Genes: Swit_2000 or Swit_3795 or MetaCyc_GHZK_350_MONOMER or MetaCyc_GHZK_3681_MONOMER or MetaCyc_GHZK_3841_MONOMER or MetaCyc_GHZK_4386_MONOMER

3. R07891, EC 2.3.1.16
   CoA + OPC8-3-ketoacyl-CoA ⇌ acetyl-CoA(4-) + OPC6-CoA  (intracellular)
   Genes: Swit_2000 or Swit_3795 or MetaCyc_GHZK_350_MONOMER or MetaCyc_GHZK_3681_MONOMER or MetaCyc_GHZK_3841_MONOMER or MetaCyc_GHZK_4386_MONOMER

4. R07893, EC 4.2.1.17, 4.2.1.74
   H2O + OPC6-trans-2-enoyl-CoA ⇌ OPC6-3-hydroxyacyl-CoA  (intracellular)
   Genes: MetaCyc_GHZK_373_MONOMER or MetaCyc_GHZK_390_MONOMER or MetaCyc_GHZK_661_MONOMER or MetaCyc_GHZK_761_MONOMER or MetaCyc_GHZK_771_MONOMER or MetaCyc_GHZK_1025_MONOMER or MetaCyc_GHZK_1029_MONOMER or MetaCyc_GHZK_1033_MONOMER or MetaCyc_GHZK_1732_MONOMER or MetaCyc_GHZK_1794_MONOMER or MetaCyc_GHZK_1852_MONOMER or MetaCyc_GHZK_1861_MONOMER or MetaCyc_GHZK_2012_MONOMER or MetaCyc_GHZK_2020_MONOMER or MetaCyc_GHZK_2302_MONOMER or MetaCyc_GHZK_3645_MONOMER or MetaCyc_GHZK_3672_MONOMER or MetaCyc_GHZK_295_MONOMER or MetaCyc_GHZK_304_MONOMER or MetaCyc_GHZK_346_MONOMER or MetaCyc_GHZK_349_MONOMER or MetaCyc_GHZK_660_MONOMER or MetaCyc_GHZK_838_MONOMER or MetaCyc_GHZK_1026_MONOMER or MetaCyc_GHZK_1027_MONOMER or MetaCyc_GHZK_1633_MONOMER or MetaCyc_GHZK_1767_MONOMER or MetaCyc_GHZK_1824_MONOMER or MetaCyc_GHZK_1867_MONOMER or MetaCyc_GHZK_1927_MONOMER or MetaCyc_GHZK_1989_MONOMER or MetaCyc_GHZK_1998_MONOMER or MetaCyc_GHZK_2042_MONOMER or MetaCyc_GHZK_2053_MONOMER or MetaCyc_GHZK_2089_MONOMER or MetaCyc_GHZK_2090_MONOMER or MetaCyc_GHZK_3307_MONOMER

5. R07894, EC 1.1.1.211, 1.1.1.35
   H(+) + NADH(2-) + OPC6-3-ketoacyl-CoA ⇌ OPC6-3-hydroxyacyl-CoA + NAD(+)  (intracellular)
   Genes: MetaCyc_GHZK_327_MONOMER or MetaCyc_GHZK_748_MONOMER or MetaCyc_GHZK_763_MONOMER or MetaCyc_GHZK_841_MONOMER or MetaCyc_GHZK_2932_MONOMER or MetaCyc_GHZK_3842_MONOMER or MetaCyc_GHZK_5398_MONOMER

6. R07898, EC 1.1.1.211, 1.1.1.35
   H(+) + NADH(2-) + OPC4-3-ketoacyl-CoA ⇌ OPC4-3-hydroxyacyl-CoA + NAD(+)  (intracellular)
   Genes: MetaCyc_GHZK_327_MONOMER or MetaCyc_GHZK_748_MONOMER or MetaCyc_GHZK_763_MONOMER or MetaCyc_GHZK_841_MONOMER or MetaCyc_GHZK_2932_MONOMER or MetaCyc_GHZK_3842_MONOMER or MetaCyc_GHZK_5398_MONOMER

7. R07897, EC 4.2.1.17, 4.2.1.74
   H2O + OPC4-trans-2-enoyl-CoA ⇌ OPC4-3-hydroxyacyl-CoA  (intracellular)
   Genes: MetaCyc_GHZK_373_MONOMER or MetaCyc_GHZK_390_MONOMER or MetaCyc_GHZK_661_MONOMER or MetaCyc_GHZK_761_MONOMER or MetaCyc_GHZK_771_MONOMER or MetaCyc_GHZK_1025_MONOMER or MetaCyc_GHZK_1029_MONOMER or MetaCyc_GHZK_1033_MONOMER or MetaCyc_GHZK_1732_MONOMER or MetaCyc_GHZK_1794_MONOMER or MetaCyc_GHZK_1852_MONOMER or MetaCyc_GHZK_1861_MONOMER or MetaCyc_GHZK_2012_MONOMER or MetaCyc_GHZK_2020_MONOMER or MetaCyc_GHZK_2302_MONOMER or MetaCyc_GHZK_3645_MONOMER or MetaCyc_GHZK_3672_MONOMER or MetaCyc_GHZK_295_MONOMER or MetaCyc_GHZK_304_MONOMER or MetaCyc_GHZK_346_MONOMER or MetaCyc_GHZK_349_MONOMER or MetaCyc_GHZK_660_MONOMER or MetaCyc_GHZK_838_MONOMER or MetaCyc_GHZK_1026_MONOMER or MetaCyc_GHZK_1027_MONOMER or MetaCyc_GHZK_1633_MONOMER or MetaCyc_GHZK_1767_MONOMER or MetaCyc_GHZK_1824_MONOMER or MetaCyc_GHZK_1867_MONOMER or MetaCyc_GHZK_1927_MONOMER or MetaCyc_GHZK_1989_MONOMER or MetaCyc_GHZK_1998_MONOMER or MetaCyc_GHZK_2042_MONOMER or MetaCyc_GHZK_2053_MONOMER or MetaCyc_GHZK_2089_MONOMER or MetaCyc_GHZK_2090_MONOMER or MetaCyc_GHZK_3307_MONOMER

8. R07890, EC 1.1.1.211, 1.1.1.35
   H(+) + NADH(2-) + OPC8-3-ketoacyl-CoA ⇌ OPC8-3-hydroxyacyl-CoA + NAD(+)  (intracellular)
   Genes: MetaCyc_GHZK_327_MONOMER or MetaCyc_GHZK_748_MONOMER or MetaCyc_GHZK_763_MONOMER or MetaCyc_GHZK_841_MONOMER or MetaCyc_GHZK_2932_MONOMER or MetaCyc_GHZK_3842_MONOMER or MetaCyc_GHZK_5398_MONOMER

9. R07889, EC 4.2.1.17, 4.2.1.74
   H2O + OPC8-trans-2-enoyl-CoA ⇌ OPC8-3-hydroxyacyl-CoA  (intracellular)
   Genes: MetaCyc_GHZK_373_MONOMER or MetaCyc_GHZK_390_MONOMER or MetaCyc_GHZK_661_MONOMER or MetaCyc_GHZK_761_MONOMER or MetaCyc_GHZK_771_MONOMER or MetaCyc_GHZK_1025_MONOMER or MetaCyc_GHZK_1029_MONOMER or MetaCyc_GHZK_1033_MONOMER or MetaCyc_GHZK_1732_MONOMER or MetaCyc_GHZK_1794_MONOMER or MetaCyc_GHZK_1852_MONOMER or MetaCyc_GHZK_1861_MONOMER or MetaCyc_GHZK_2012_MONOMER or MetaCyc_GHZK_2020_MONOMER or MetaCyc_GHZK_2302_MONOMER or MetaCyc_GHZK_3645_MONOMER or MetaCyc_GHZK_3672_MONOMER or MetaCyc_GHZK_295_MONOMER or MetaCyc_GHZK_304_MONOMER or MetaCyc_GHZK_346_MONOMER or MetaCyc_GHZK_349_MONOMER or MetaCyc_GHZK_660_MONOMER or MetaCyc_GHZK_838_MONOMER or MetaCyc_GHZK_1026_MONOMER or MetaCyc_GHZK_1027_MONOMER or MetaCyc_GHZK_1633_MONOMER or MetaCyc_GHZK_1767_MONOMER or MetaCyc_GHZK_1824_MONOMER or MetaCyc_GHZK_1867_MONOMER or MetaCyc_GHZK_1927_MONOMER or MetaCyc_GHZK_1989_MONOMER or MetaCyc_GHZK_1998_MONOMER or MetaCyc_GHZK_2042_MONOMER or MetaCyc_GHZK_2053_MONOMER or MetaCyc_GHZK_2089_MONOMER or MetaCyc_GHZK_2090_MONOMER or MetaCyc_GHZK_3307_MONOMER

Subsystem: alpha-Linolenic acid metabolism